Pathway: RNA degradation - Achromobacter sp. E1
KEGG pathway achm03018
Organism: Achromobacter sp. E1 (Prokaryotes > Bacteria > Betaproteobacteria > Achromobacter)
Derived from the reference map by orthology, which does not show that the pathway is active here.
Only part of this genome's gene assignments is listed here.
Class: Genetic Information Processing > Folding, sorting and degradation

The correct processing, quality control and turnover of cellular RNA molecules are critical to many aspects in the expression of genetic information. In eukaryotes, two major pathways of mRNA decay exist and both pathways are initiated by poly(A) shortening of the mRNA. In the 5' to 3' pathway, this is followed by decapping which then permits the 5' to 3' exonucleolytic degradation of transcripts. In the 3' to 5' pathway, the exosome, a large multisubunit complex, plays a key role. The exosome exists in archaeal cells, too. In bacteria, endoribonuclease E, a key enzyme involved in RNA decay and processing, organizes a protein complex called degradosome. RNase E or R interacts with the phosphate-dependent exoribonuclease polynucleotide phosphorylase, DEAD-box helicases, and additional factors in the RNA-degrading complex.

Genes:
  ppk1 (V6V88_20455): polyphosphate kinase [K00937; EC 2.7.4.1]
  pnp (V6V88_05370): polyribonucleotide nucleotidyltransferase [K00962; EC 2.7.7.8]
  pcnB (V6V88_04360): poly(A) polymerase [K00970; EC 2.7.7.19]
  eno (V6V88_06600): enolase 1/2/3 [K01689; EC 4.2.1.11]
  rho (V6V88_08600): transcription termination factor Rho [K03628]
  recQ (V6V88_04725): ATP-dependent DNA helicase RecQ [K03654; EC 5.6.2.4]
  hfq (V6V88_08840): host factor-I protein [K03666]
  dnaK (V6V88_05015): molecular chaperone DnaK [K04043]
  groL (V6V88_23245): chaperonin GroEL [K04077; EC 5.6.1.7]
  rnr (V6V88_08100): ribonuclease R [K12573; EC 3.1.13.1]
  ppk2 (V6V88_13995): polyphosphate kinase [K22468; EC 2.7.4.34]
  ppk2 (V6V88_17540): polyphosphate kinase [K22468; EC 2.7.4.34]
